Transport in Eggerthella lenta DSM 2243
Subsystem of EMBL GEMs Eggerthella lenta DSM 2243, a genome-scale metabolic model of Eggerthella lenta DSM 2243. It holds 60 reactions and 57 genes.
The model file names no subsystems; reactions are grouped by the subsystem or pathway that their identifiers have in BiGG, VMH, KEGG or MetaCyc, so a group may be only a fragment of its pathway.

- H+ [extracellular space] + 2-Phosphoglycolate [extracellular space] <=> 2-Phosphoglycolate [cytosol] + H+ [cytosol]. 2 Phosphoglycolate transport inout via proton symport, no gene assigned.
- 3'-AMP [extracellular space] + H+ [extracellular space] <=> H+ [cytosol] + 3'-AMP [cytosol]. 3  AMP transport inout via proton symport, no gene assigned.
- L Arabinitol [extracellular space] <=> L Arabinitol [cytosol]. L arabinitol transport via passive diffusion, no gene assigned.
- 4-Aminobenzoate [extracellular space] <=> 4-Aminobenzoate [cytosol]. 4 aminobenzoate extracellular to cytosol, no gene assigned.
- L-Arabinose [extracellular space] + H+ [extracellular space] <=> L-Arabinose [cytosol] + H+ [cytosol]. L-arabinose transport via proton symport, encoded by WP_015760804.1.
- L-Asparagine [extracellular space] + H+ [extracellular space] <=> L-Asparagine [cytosol] + H+ [cytosol]. L asparagine reversible transport via proton symport, no gene assigned.
- ATP [cytosol] + Calcium [cytosol] + H2O [cytosol] => ADP [cytosol] + H+ [cytosol] + Phosphate [cytosol] + Calcium [extracellular space]. Calcium efflux  via ABC system (EC 3.6.3, 3.6.3.8), encoded by WP_009609148.1.
- ATP [cytosol] + Cadmium [cytosol] + H2O [cytosol] => ADP [cytosol] + H+ [cytosol] + Phosphate [cytosol] + Cadmium [extracellular space]. Cadmium transport out via ABC system (EC 3.6.3.46), encoded by LUA64_RS07225 or LUA64_RS03755.
- Citrate [extracellular space] + H+ [extracellular space] + Zinc [extracellular space] => Citrate [cytosol] + H+ [cytosol] + Zinc [cytosol]. Citrate transport in via Zn complex, no gene assigned.
- H+ [cytosol] + 2 Chloride [extracellular space] <=> 2 Chloride [cytosol] + H+ [extracellular space]. Chloride transport via proton antiport (2:1) (periplasm), no gene assigned.
- Cytosine [extracellular space] + H+ [extracellular space] => Cytosine [cytosol] + H+ [cytosol]. Cytosine transport in via proton symport, encoded by WP_009608478.1 or WP_015760074.1.
- ATP [cytosol] + H2O [cytosol] + Crotonobetaine [extracellular space] => ADP [cytosol] + Crotonobetaine [cytosol] + H+ [cytosol] + Phosphate [cytosol]. Crotonobetaine transport in via ABC system, no gene assigned.
- ATP [cytosol] + Cu2+ [cytosol] + H2O [cytosol] => ADP [cytosol] + H+ [cytosol] + Phosphate [cytosol] + Cu2+ [extracellular space]. Copper export via ATPase (EC 3.6.3.4), encoded by WP_015760041.1 or WP_015760628.1.
- H+ [extracellular space] + Diacetyl [cytosol] => H+ [cytosol] + Diacetyl [extracellular space]. Diacetyl transport out via proton antiport, no gene assigned.
- D-Alanine [extracellular space] + H+ [extracellular space] <=> D-Alanine [cytosol] + H+ [cytosol]. D-alanine transport via proton symport, encoded by LUA64_RS05050 or WP_015760346.1.
- Dodecanoate (n-C12:0) [periplasm] + H+ [periplasm] => Dodecanoate (n-C12:0) [cytosol] + H+ [cytosol]. Dodecanoate transport via proton symport, no gene assigned.
- Dihydroxyacetone [extracellular space] <=> Dihydroxyacetone [cytosol]. Dihydroxyacetone transport via facilitated diffusion, no gene assigned.
- H+ [extracellular space] + D-Serine [extracellular space] <=> H+ [cytosol] + D-Serine [cytosol]. D-serine transport via proton symport, encoded by WP_015760346.1.
- Ethanolamine [extracellular space] + H+ [extracellular space] => Ethanolamine [cytosol] + H+ [cytosol]. Ethanolamine transport inout via proton symport, encoded by WP_015760898.1.
- ATP [cytosol] + H2O [cytosol] + Fe2+ [extracellular space] => ADP [cytosol] + Fe2+ [cytosol] + H+ [cytosol] + Phosphate [cytosol]. Iron (II) transport via ABC system, encoded by feoB or (LUA64_RS02765 and feoB) or (WP_015760590.1 and LUA64_RS14995).
- ATP [cytosol] + H2O [cytosol] + Fe3+ [extracellular space] => ADP [cytosol] + Fe3+ [cytosol] + H+ [cytosol] + Phosphate [cytosol]. Iron (III) transport via ABC system (EC 3.6.3.30), encoded by WP_015760590.1 and LUA64_RS14995.
- D-Galactose [extracellular space] + H+ [extracellular space] => D-Galactose [cytosol] + H+ [cytosol]. D galactose transport in via proton symport, encoded by WP_015760804.1.
- D-Glucuronate [extracellular space] + H+ [extracellular space] <=> D-Glucuronate [cytosol] + H+ [cytosol]. D-glucuronate transport via proton symport, reversible, no gene assigned.
- ATP [cytosol] + H2O [cytosol] + L-Glutamine [extracellular space] => ADP [cytosol] + L-Glutamine [cytosol] + H+ [cytosol] + Phosphate [cytosol]. L-glutamine transport via ABC system (EC 3.6.3.21), encoded by WP_009608041.1 and LUA64_RS05335 and LUA64_RS05340.
- ATP [cytosol] + H2O [cytosol] + L-Glutamate [extracellular space] => ADP [cytosol] + L-Glutamate [cytosol] + H+ [cytosol] + Phosphate [cytosol]. L-glutamate transport via ABC system (EC 3.6.3.21), encoded by WP_009607957.1 and WP_009608041.1.
- L-Glutamate [extracellular space] + Sodium [extracellular space] => L-Glutamate [cytosol] + Sodium [cytosol]. Na+/glutamate symport, encoded by WP_015760983.1.
- Glycine betaine [extracellular space] + H+ [extracellular space] <=> Glycine betaine [cytosol] + H+ [cytosol]. Glycine betaine transport via proton symport, reversible, encoded by WP_009608245.1.
- Phosphate [cytosol] + Glycerol 3-phosphate [extracellular space] => Glycerol 3-phosphate [cytosol] + Phosphate [extracellular space]. Glycerol-3-phosphate : phosphate antiporter, no gene assigned.
- H+ [periplasm] + Hexadecanoate (n-C16:0) [periplasm] => H+ [cytosol] + Hexadecanoate (n-C16:0) [cytosol]. Hexadecanoate transport via proton symport, no gene assigned.
- Indole 3 acetaldehyde [cytosol] <=> Indole 3 acetaldehyde [extracellular space]. Indoleacetaldehyde transport  extracellular, no gene assigned.
- H+ [extracellular space] + L-Isoleucine [extracellular space] <=> H+ [cytosol] + L-Isoleucine [cytosol]. L isoleucine reversible transport via proton symport, encoded by WP_015760562.1.
- Potassium [extracellular space] => Potassium [cytosol]. Potassium transport via uniport (facilitated diffusion), encoded by LUA64_RS09090 or (WP_009305410.1 and LUA64_RS01195).
- H+ [extracellular space] + L-Leucine [extracellular space] <=> H+ [cytosol] + L-Leucine [cytosol]. L leucine reversible transport via proton symport, encoded by WP_015760562.1.
- L-Leucine [periplasm] + Sodium [periplasm] <=> L-Leucine [cytosol] + Sodium [cytosol]. L-leucine transport in via sodium symport, encoded by WP_015760562.1.
- ATP [cytosol] + H2O [cytosol] + L-Methionine [extracellular space] => ADP [cytosol] + H+ [cytosol] + L-Methionine [cytosol] + Phosphate [cytosol]. L-methionine transport via ABC system, encoded by (LUA64_RS02015 and LUA64_RS02020 and LUA64_RS02025) or (LUA64_RS02020 and WP_015760889.1 and WP_015760890.1).
- Magnesium [extracellular space] => Magnesium [cytosol]. Magnesium transport in/out via permease (no H+), encoded by LUA64_RS12820 or WP_035584437.1.
- H+ [extracellular space] + Mn2+ [extracellular space] => H+ [cytosol] + Mn2+ [cytosol]. Manganese transport in via proton symport, encoded by WP_015759801.1 or WP_015759855.1.
- ATP [cytosol] + H2O [cytosol] + Molybdate [extracellular space] => ADP [cytosol] + H+ [cytosol] + Molybdate [cytosol] + Phosphate [cytosol]. Molybdate transport via ABC system (EC 3.6.3.29), encoded by WP_015760408.1 or (WP_015761002.1 and WP_015761003.1 and WP_015761004.1).
- Nitrite [cytosol] + H+ [extracellular space] => H+ [cytosol] + Nitrite [extracellular space]. Nitrite transport out via proton antiport, encoded by WP_009609314.1.
- H+ [extracellular space] + Nitrate [extracellular space] => H+ [cytosol] + Nitrate [cytosol]. Nitrate transport in via proton symport, no gene assigned.
- Nitrite [cytosol] + Nitrate [extracellular space] => Nitrate [cytosol] + Nitrite [extracellular space]. Nitrate transport in via nitrite antiport, encoded by WP_009609314.1.
- H+ [periplasm] + Octadecanoate (n-C18:0) [periplasm] => H+ [cytosol] + Octadecanoate (n-C18:0) [cytosol]. Octadecanoate transport via proton symport, no gene assigned.
- H+ [periplasm] + Octadecenoate (n-C18:1) [periplasm] => H+ [cytosol] + Octadecenoate (n-C18:1) [cytosol]. Octadecenoate transport via proton symport, no gene assigned.
- H+ [extracellular space] + Phenylacetic acid [extracellular space] <=> H+ [cytosol] + Phenylacetic acid [cytosol]. PACt2r, no gene assigned.
- ATP [cytosol] + H2O [cytosol] + Phosphate [extracellular space] => ADP [cytosol] + H+ [cytosol] + 2 Phosphate [cytosol]. Phosphate transport via ABC system (EC 3.6.3.27), encoded by WP_009306685.1 or (WP_009306685.1 and WP_009306686.1 and pstC and WP_009306688.1).
- 3 Sodium [extracellular space] + Phosphate [extracellular space] => 3 Sodium [cytosol] + Phosphate [cytosol]. Phosphate transport in/out via three Na+ symporter, encoded by LUA64_RS04460.
- H+ [extracellular space] + Riboflavin [extracellular space] => H+ [cytosol] + Riboflavin [cytosol]. Riboflavin transport in via proton symport, encoded by WP_015760331.1.
- 3 H+ [cytosol] + Nicotinamide adenine dinucleotide [cytosol] + Ferredoxin (reduced form 4:2) [cytosol] => Nicotinamide adenine dinucleotide - reduced [cytosol] + 2 H+ [extracellular space] + Ferredoxin (oxidized form 4:2) [cytosol]. Ferredoxin:NAD oxidoreductase ( 2 protons traslocation), encoded by WP_009306465.1 and WP_009306466.1 and WP_009306468.1 and LUA64_RS11095 and WP_015760101.1 and WP_015760102.1.
- H+ [extracellular space] + Sulfate [extracellular space] => H+ [cytosol] + Sulfate [cytosol]. Sulfate transport in via proton symport, encoded by WP_009304379.1.
- Sulfur [extracellular space] <=> Sulfur [cytosol]. Sulfur diffusion, spontaneous (no gene).
- H+ [periplasm] + Tetradecanoate (n-C14:0) [periplasm] => H+ [cytosol] + Tetradecanoate (n-C14:0) [cytosol]. Tetradecanoate transport via proton symport, no gene assigned.
- Trithionate [extracellular space] => Trithionate [periplasm]. Trithionate transport, no gene assigned.
- H+ [extracellular space] + Uracil [extracellular space] => H+ [cytosol] + Uracil [cytosol]. Uracil transport in via proton symport, encoded by WP_015761098.1.
- H+ [extracellular space] + Urate [extracellular space] <=> H+ [cytosol] + Urate [cytosol]. Urate permease, encoded by WP_015761486.1.
- H+ [extracellular space] + L-Valine [extracellular space] <=> H+ [cytosol] + L-Valine [cytosol]. L valine reversible transport via proton symport, encoded by WP_015760562.1.
- H+ [extracellular space] + Xanthine [extracellular space] => H+ [cytosol] + Xanthine [cytosol]. Xanthine transport in via proton symport, encoded by WP_015761486.1.
- ATP [cytosol] + H2O [cytosol] + Co2+ [extracellular space] => ADP [cytosol] + Co2+ [cytosol] + H+ [cytosol] + Phosphate [cytosol]. Cobalt transport via ABC system, encoded by LUA64_RS01595 and LUA64_RS01615.
- Co2+ [cytosol] <=> Co2+ [extracellular space]. Cobalt (Co+2) transport via diffusion (extracellular to cytoplasm), encoded by LUA64_RS12820.
- Formate [extracellular space] + H+ [extracellular space] => Formate [cytosol] + H+ [cytosol]. Formate transport in via proton symport, encoded by WP_009307104.1.
- Formate [cytosol] => Formate [extracellular space]. Formate transport via diffusion, encoded by WP_009307104.1.